Glycine, serine, alanine, and threonine metabolism in Leminorella grimontii ATCC 33999 = DSM 5078
Subsystem of AGORA 1.03 Leminorella grimontii ATCC 33999 = DSM 5078, a genome-scale metabolic model of Leminorella grimontii ATCC 33999 = DSM 5078. It holds 17 reactions and 33 genes.

- L-aspartate(1-) + ATP => 4-Phospho-L-aspartate + ADP in the cytosol. aspartate kinase, irreversible, encoded by (g.206563.CDS.2416 or g.206563.CDS.3323 or g.206563.CDS.1760) or g.206563.CDS.1495.
- L-Aspartate 4-semialdehyde + NADP+ + phosphate <=> 4-Phospho-L-aspartate + H+ + NADPH in the cytosol. aspartate-semialdehyde dehydrogenase (EC 1.2.1.11), encoded by (g.206563.CDS.2036 or g.206563.CDS.962) or (g.206563.CDS.962 or g.206563.CDS.2036).
- Choline + NAD+ => betaine aldehyde + H+ + NADH in the cytosol. choline dehydrogenase (EC 1.1.1, 1.1.1.1), encoded by g.206563.CDS.1294 or g.206563.CDS.2105 or g.206563.CDS.2286 or g.206563.CDS.221 or g.206563.CDS.2750.
- L-homoserine + NAD+ <=> L-Aspartate 4-semialdehyde + H+ + NADH in the cytosol. homoserine dehydrogenase (NADH), encoded by (g.206563.CDS.2416 or g.206563.CDS.1760) or (g.206563.CDS.1760 or g.206563.CDS.2416).
- L-homoserine + NADP+ <=> L-Aspartate 4-semialdehyde + H+ + NADPH in the cytosol. homoserine dehydrogenase (NADPH) (EC 1.1.1.3), encoded by (g.206563.CDS.1760 or g.206563.CDS.2416) or (g.206563.CDS.1760 or g.206563.CDS.2416).
- ATP + L-homoserine => ADP + H+ + O-phosphonato-L-homoserine(2-) in the cytosol. homoserine kinase (EC 2.7.1.39), encoded by g.206563.CDS.2487.
- H2O + O-phosphonato-L-homoserine(2-) => phosphate + L-threonine in the cytosol. Threonine Synthase (EC 4.2.3.1), encoded by g.206563.CDS.2945 or g.206563.CDS.2234.
- L-threonine => acetaldehyde + Glycine in the cytosol. Threonine aldolase, encoded by g.206563.CDS.240.
- Glycine + H+ + Lipoylprotein => S-Aminomethyldihydrolipoylprotein + CO2 in the cytosol. glycine-cleavage complex (EC 1.4.4.2), encoded by g.206563.CDS.3464.
- S-Aminomethyldihydrolipoylprotein + 5,6,7,8-Tetrahydrofolate => Dihydrolipolprotein + 5,10-Methylenetetrahydrofolate + Ammonium in the cytosol. glycine cleavage complex (EC 2.1.2.10), encoded by (g.206563.CDS.3724 and g.206563.CDS.3761) or g.206563.CDS.1624.
- Dihydrolipolprotein + NAD+ => H+ + Lipoylprotein + NADH in the cytosol. glycine-cleavage complex (EC 1.8.1.4), encoded by g.206563.CDS.2409 or (g.206563.CDS.3761 and g.206563.CDS.3464) or (unknown gene and g.206563.CDS.3761 and unknown gene).
- L-serine + 5,6,7,8-Tetrahydrofolate <=> Glycine + H2O + 5,10-Methylenetetrahydrofolate in the cytosol. Glycine Hydroxymethyltransferase, Reversible (EC 2.1.2.1), encoded by g.206563.CDS.1591.
- L-threonine => 2-Oxobutanoate + Ammonium in the cytosol. L-Threonine Deaminase (EC 4.3.1.19), encoded by g.206563.CDS.3439 or g.206563.CDS.3459 or g.206563.CDS.3366.
- 3-Phospho-D-glycerate + NAD+ <=> 3-phosphonatooxypyruvate(3-) + H+ + NADH in the cytosol. 3-Phospho-D-glycerateNAD+ 2-oxidoreductase, encoded by g.206563.CDS.1437 or g.206563.CDS.1916 or g.206563.CDS.3289 or g.206563.CDS.324 or g.206563.CDS.2063 or g.206563.CDS.3352.
- 3-phosphonatooxypyruvate(3-) + L-glutamate(1-) => 2-Oxoglutarate + O-Phospho-L-serine in the cytosol. Phosphoserine Transaminase (EC 2.6.1.52), encoded by g.206563.CDS.2239.
- H2O + O-Phospho-L-serine => phosphate + L-serine in the cytosol. Phosphoserine Phosphatase (L-Serine) (EC 3.1.3.3), encoded by g.206563.CDS.2986.
- D-serine => Ammonium + pyruvate in the cytosol. d_Serine deaminase (EC 4.3.1.18), encoded by g.206563.CDS.3256.

Genes: g.206563.CDS.2036, g.206563.CDS.962, g.206563.CDS.2416, g.206563.CDS.3323, g.206563.CDS.1760, g.206563.CDS.1495, g.206563.CDS.1294, g.206563.CDS.2105, g.206563.CDS.2286, g.206563.CDS.221, g.206563.CDS.2750, g.206563.CDS.3464, g.206563.CDS.3724, g.206563.CDS.3761, g.206563.CDS.1624, g.206563.CDS.2409, g.206563.CDS.1591, g.206563.CDS.2487, g.206563.CDS.1437, g.206563.CDS.1916, g.206563.CDS.3289, g.206563.CDS.324, g.206563.CDS.2063, g.206563.CDS.3352, g.206563.CDS.2239, g.206563.CDS.2986, g.206563.CDS.3256, g.206563.CDS.240, g.206563.CDS.3439, g.206563.CDS.3459, g.206563.CDS.3366, g.206563.CDS.2945, g.206563.CDS.2234